Purine and Pyrimidine Biosynthesis in an organism or community that the file does not name
Subsystem of SRR9206348.asm1 (Gibbons-Lab/2021_microbiome_course_data), a genome-scale metabolic model of an organism or community that the file does not name. It holds 28 reactions and 28 genes.
The model file names no subsystems; reactions are grouped by the subsystem or pathway that their identifiers have in BiGG, VMH, KEGG or MetaCyc, so a group may be only a fragment of its pathway.

1. Adenylosuccinate synthase, EC 6.3.4.4
   L-Aspartate + GTP + IMP -> N6-(1,2-Dicarboxyethyl)-AMP + GDP + 2 H+ + Phosphate  (cytosol)
   Genes: k141_48_157
   Rhea 15753, 15754; KEGG R01135; MetaNetX MNXR95495

2. Adenylsuccinate lyase, EC 4.3.2.2
   N6-(1,2-Dicarboxyethyl)-AMP <-> AMP + Fumarate  (cytosol)
   Genes: k141_41_124
   Rhea 16853, 16854; KEGG R01083; MetaNetX MNXR95493

3. Adenylosuccinate lyase, EC 4.3.2.2
   (S)-2-[5-Amino-1-(5-phospho-D-ribosyl)imidazole-4-carboxamido]succinate <-> 5-Amino-1-(5-Phospho-D-ribosyl)imidazole-4-carboxamide + Fumarate  (cytosol)
   Genes: k141_41_124
   Rhea 23920, 23921; KEGG R04559; MetaNetX MNXR108966

4. Phosphoribosylaminoimidazolecarboxamide formyltransferase, EC 2.1.2.3
   10-Formyltetrahydrofolate + 5-Amino-1-(5-Phospho-D-ribosyl)imidazole-4-carboxamide <-> 5-Formamido-1-(5-phospho-D-ribosyl)imidazole-4-carboxamide + 5,6,7,8-Tetrahydrofolate  (cytosol)
   Genes: k141_18_15
   Rhea 22192, 22193; KEGG R04560; MetaNetX MNXR95639

5. IMP cyclohydrolase, EC 2.1.2.3, 3.5.4.10
   H2O + IMP <-> 5-Formamido-1-(5-phospho-D-ribosyl)imidazole-4-carboxamide  (cytosol)
   Genes: k141_18_15
   Rhea 18445, 18446; KEGG R01127; MetaNetX MNXR100783

6. Phosphoribosylglycinamide formyltransferase, EC 2.1.2.2
   10-Formyltetrahydrofolate + N1-(5-Phospho-D-ribosyl)glycinamide <-> N2-Formyl-N1-(5-phospho-D-ribosyl)glycinamide + H+ + 5,6,7,8-Tetrahydrofolate  (cytosol)
   Genes: k141_18_14 or k141_18_16 or k141_21_37
   Rhea 15053, 15054; KEGG R04325; MetaNetX MNXR99623

7. Phosphoribosylformylglycinamidine synthase, EC 6.3.5.3
   ATP + N2-Formyl-N1-(5-phospho-D-ribosyl)glycinamide + L-Glutamine + H2O -> ADP + 2-(Formamido)-N1-(5-phospho-D-ribosyl)acetamidine + L-Glutamate + 2 H+ + Phosphate  (cytosol)
   Genes: k141_18_20
   Rhea 17129, 17130; MetaNetX MNXR138721

8. Phosphoribosylaminoimidazole synthase, EC 6.3.3.1
   ATP + 2-(Formamido)-N1-(5-phospho-D-ribosyl)acetamidine -> ADP + 5-amino-1-(5-phospho-D-ribosyl)imidazole + H+ + Phosphate  (cytosol)
   Genes: k141_18_14 or k141_18_17
   Rhea 23032, 23033; MetaNetX MNXR138720

9. Phosphoribosylaminoimidazole carboxylase, EC 6.3.4.18
   5-amino-1-(5-phospho-D-ribosyl)imidazole + ATP + Bicarbonate -> 5-phosphoribosyl-5-carboxyaminoimidazole + ADP + H+ + Phosphate  (cytosol)
   Genes: k141_18_21 or k141_18_22
   Rhea 19317, 19318; MetaNetX MNXR95644

10. Phosphoribosylaminoimidazole carboxylase (mutase rxn), EC 5.4.99.18
   5-amino-1-(5-phospho-D-ribosyl)imidazole-4-carboxylate <-> 5-phosphoribosyl-5-carboxyaminoimidazole  (cytosol)
   Genes: k141_18_22
   Rhea 13193, 13194; KEGG R07405; MetaNetX MNXR95645

11. Fumarate dependent DHORD, EC 1.3.98.1
   (S)-Dihydroorotate + Fumarate -> Orotate + Succinate  (cytosol)
   Genes: k141_43_150 or k141_43_174 or k141_43_8
   Rhea 30059, 30060; KEGG R01867; MetaNetX MNXR97425

12. Orotate phosphoribosyltransferase, EC 2.4.2.10
   Orotidine 5'-phosphate + Diphosphate <-> Orotate + 5-Phospho-alpha-D-ribose 1-diphosphate  (cytosol)
   Genes: k141_43_4
   Rhea 10380, 10381; KEGG R01870; MetaNetX MNXR102231

13. Glutamine phosphoribosyldiphosphate amidotransferase, EC 2.4.2.14
   L-Glutamine + H2O + 5-Phospho-alpha-D-ribose 1-diphosphate -> L-Glutamate + Diphosphate + 5-Phospho-beta-D-ribosylamine  (cytosol)
   Genes: k141_18_18
   Rhea 14905, 14906; KEGG R01072; MetaNetX MNXR100287

14. Phosphoribosylglycinamide synthase, EC 6.3.4.13
   ATP + Glycine + 5-Phospho-beta-D-ribosylamine <-> ADP + N1-(5-Phospho-D-ribosyl)glycinamide + H+ + Phosphate  (cytosol)
   Genes: k141_18_14 or k141_18_17
   KEGG R04144; MetaNetX MNXR103139

15. GAR transformylase-T, EC 2.1.2.-
   ATP + Formate + N1-(5-Phospho-D-ribosyl)glycinamide -> ADP + N2-Formyl-N1-(5-phospho-D-ribosyl)glycinamide + H+ + Phosphate  (cytosol)
   Genes: k141_18_16 or k141_21_37
   Rhea 24829, 24830; KEGG R06974; MetaNetX MNXR100042

16. Aspartate carbamoyltransferase, EC 2.1.3.2
   L-Aspartate + Carbamoyl phosphate -> N-Carbamoyl-L-aspartate + H+ + Phosphate  (cytosol)
   Genes: k141_43_10 or k141_43_3 or (k141_43_12 and k141_43_3)
   Rhea 20013, 20014; KEGG R01397; MetaNetX MNXR96080

17. Dihydroorotase, EC 3.5.2.3
   (S)-Dihydroorotate + H2O <-> N-Carbamoyl-L-aspartate + H+  (cytosol)
   Genes: k141_43_12 or k141_43_3
   Rhea 24296, 24297; KEGG R01993; MetaNetX MNXR97428

18. CTP synthase (glutamine), EC 6.3.4.2
   ATP + L-Glutamine + H2O + UTP -> ADP + CTP + L-Glutamate + 2 H+ + Phosphate  (cytosol)
   Genes: k141_16_67
   Rhea 26426, 26427; KEGG R00573; MetaNetX MNXR96945

19. Dihydoorotic acid dehydrogenase (quinone8)
   (S)-Dihydroorotate + Ubiquinone-8 -> Orotate + Ubiquinol-8  (cytosol)
   Genes: k141_43_150 or k141_43_9 or (k141_43_8 and k141_43_9)
   Rhea 28687, 28688; MetaNetX MNXR97418

20. Dihydroorotic acid (menaquinone-8)
   (S)-Dihydroorotate + Menaquinone 8 -> Menaquinol 8 + Orotate  (cytosol)
   Genes: k141_43_150 or (k141_43_8 and k141_43_9)
   Rhea 29199, 29200; MetaNetX MNXR97421

21. Dihydoorotic acid dehydrogenase  irreversible, EC 1.3.99.11
   (S)-Dihydroorotate + O2 -> Hydrogen peroxide + Orotate  (cytosol)
   Genes: k141_43_150 or (k141_43_8 and k141_43_9)
   Rhea 15441, 15442; MetaNetX MNXR97426

22. IMP dehydrogenase, EC 1.1.1.205
   H2O + IMP + Nicotinamide adenine dinucleotide -> H+ + Nicotinamide adenine dinucleotide - reduced + Xanthosine 5'-phosphate  (cytosol)
   Genes: k141_71_30
   Rhea 11708, 11709; KEGG R01130; MetaNetX MNXR100830

23. GMP synthase, EC 6.3.5.2
   ATP + Ammonium + Xanthosine 5'-phosphate -> AMP + GMP + 2 H+ + Diphosphate  (cytosol)
   Genes: k141_71_29
   Rhea 18301, 18302; KEGG R01230; MetaNetX MNXR100383

24. Guanylate kinase  GMPdATP, EC 2.7.4.8
   DATP + GMP <-> DADP + GDP  (cytosol)
   Genes: k141_53_162
   MetaNetX MNXR100145

25. GMP synthase, EC 6.3.5.2
   ATP + L-Glutamine + H2O + Xanthosine 5'-phosphate -> AMP + L-Glutamate + GMP + 2 H+ + Diphosphate  (cytosol)
   Genes: k141_71_29
   Rhea 11680, 11681; KEGG R01231; MetaNetX MNXR100384

26. Orotidine-5'-phosphate decarboxylase, EC 4.1.1.23
   H+ + Orotidine 5'-phosphate -> CO2 + UMP  (cytosol)
   Genes: k141_43_7
   Rhea 11596, 11597; KEGG R00965; MetaNetX MNXR102190

27. Phosphoribosylaminoimidazolesuccinocarboxamide synthase, EC 6.3.2.6
   5-amino-1-(5-phospho-D-ribosyl)imidazole-4-carboxylate + L-Aspartate + ATP -> (S)-2-[5-Amino-1-(5-phospho-D-ribosyl)imidazole-4-carboxamido]succinate + ADP + H+ + Phosphate  (cytosol)
   Genes: k141_18_19
   Rhea 22628, 22629; KEGG R04591; MetaNetX MNXR108987

28. YUMP synthetase
   Alpha-D-Ribose 5-phosphate + Uracil <-> H2O + Pseudouridine 5 phosphate  (cytosol)
   Genes: k141_3_292 or k141_48_164 or (k141_48_164 and k141_49_16)
   MetaNetX MNXR103310

Genes: k141_41_124, k141_48_157, k141_18_15, k141_18_21, k141_18_22, k141_43_10, k141_43_3, k141_43_12, k141_16_67, k141_43_150, k141_43_9, k141_43_8, k141_43_174, k141_18_14, k141_18_16, k141_21_37, k141_53_162, k141_18_18, k141_71_29, k141_71_30, k141_43_7, k141_43_4, k141_18_17, k141_18_19, k141_18_20, k141_3_292, k141_48_164, k141_49_16